Cardiolipin Biosynthesis CL(18:4(6Z,9Z,12Z,15Z)/18:4(6Z,9Z,12Z,15Z)/16:1(9Z)/20:2(11Z,14Z)) (PW221750)

Organism: Homo sapiens
Category: Metabolic

Summary
Cardiolipin (CL) is an important component of the inner mitochondrial membrane where it constitutes about 20% of the total lipid composition. It is essential for the optimal function of numerous enzymes that are involved in mitochondrial energy metabolism (Wikipedia). Cardiolipin biosynthesis occurs mainly in the mitochondria, but there also exists an alternative synthesis route for CDP-diacylglycerol that takes place in the endoplasmic reticulum. This second route may supplement this pathway. All membrane-localized enzymes are coloured dark green in the image. First, dihydroxyacetone phosphate (or glycerone phosphate) from glycolysis is used by the cytosolic enzyme glycerol-3-phosphate dehydrogenase [NAD(+)] to synthesize sn-glycerol 3-phosphate. Second, the mitochondrial outer membrane enzyme glycerol-3-phosphate acyltransferase esterifies an acyl-group to the sn-1 position of sn-glycerol 3-phosphate to form 1-acyl-sn-glycerol 3-phosphate (lysophosphatidic acid or LPA). Third, the enzyme 1-acyl-sn-glycerol-3-phosphate acyltransferase converts LPA into phosphatidic acid (PA or 1,2-diacyl-sn-glycerol 3-phosphate) by esterifying an acyl-group to the sn-2 position of the glycerol backbone. PA is then transferred to the inner mitochondrial membrane to continue cardiolipin synthesis. Fourth, magnesium-dependent phosphatidate cytidylyltransferase catalyzes the conversion of PA into CDP-diacylglycerol. Fifth, CDP-diacylglycerol--glycerol-3-phosphate 3-phosphatidyltransferase synthesizes phosphatidylglycerophosphate (PGP). Sixth, phosphatidylglycerophosphatase and protein-tyrosine phosphatase dephosphorylates PGP to form phosphatidylglycerol (PG). Last, cardiolipin synthase catalyzes the synthesis of cardiolipin by transferring a phosphatidyl group from a second CDP-diacylglycerol to PG. It requires a divalent metal cation cofactor.

Proteins
Glycerol-3-phosphate dehydrogenase [NAD(+)], cytoplasmic (GPD1, P21695); 1-Acyl-sn-glycerol-3-phosphate acyltransferase epsilon (AGPAT5, Q9NUQ2); Phosphatidate cytidylyltransferase 2 (CDS2, O95674); CDP-diacylglycerol--glycerol-3-phosphate 3-phosphatidyltransferase, mitochondrial (PGS1, Q32NB8); Phosphatidylglycerophosphatase and protein-tyrosine phosphatase 1 (PTPMT1, Q8WUK0); Cardiolipin synthase (CRLS1, Q9UJA2); Glycerol-3-phosphate acyltransferase

Genes in the diagram
GPAM

Metabolites
Coenzyme A; Cytidine monophosphate; Cytidine triphosphate; Dihydroxyacetone phosphate; Glycerol 3-phosphate; Hydrogen Ion; LysoPA(18:4(6Z,9Z,12Z,15Z)/0:0); NAD; NADH; PA(18:4(6Z,9Z,12Z,15Z)/18:4(6Z,9Z,12Z,15Z)); PG(16:0/16:0); Phosphate; Pyrophosphate; Stearidonoyl-CoA; Water

Reactions among these elements
1. Dihydroxyacetone phosphate + NADH => Glycerol 3-phosphate + NAD; catalysed by Glycerol-3-phosphate dehydrogenase [NAD(+)], cytoplasmic (GPD1)
2. Stearidonoyl-CoA + Glycerol 3-phosphate => Coenzyme A + LysoPA(18:4(6Z,9Z,12Z,15Z)/0:0); catalysed by Glycerol-3-phosphate acyltransferase (GPAM)
3. LysoPA(18:4(6Z,9Z,12Z,15Z)/0:0) + Stearidonoyl-CoA => Coenzyme A + PA(18:4(6Z,9Z,12Z,15Z)/18:4(6Z,9Z,12Z,15Z)); catalysed by 1-Acyl-sn-glycerol-3-phosphate acyltransferase epsilon

References
PMID 16678169, PMID 21173190, PMID 22409430, PMID 16460752